AGORA2 Staphylococcus aureus subsp aureus CIGC340D: Fatty acid synthesis
Organism: Staphylococcus aureus subsp aureus CIGC340D
124 reactions and 11 genes.

1. 2-methylpropionyl-ACPmalonyl-[acyl-carrier-protein] C-acyltransferase (decarboxylating), EC 2.3.1.41
   2-methylpropionyl-ACP,isobutyryl-ACP + H+ + Malonyl-[acyl-carrier protein] => 4-methyl-3-oxo-pentanoyl-ACP + acyl carrier protein + CO2  (cytosol)
   Genes: DH43_RS10775 and DH43_RS10770

2. 4-methyl-3-oxo-pentanoyl-ACPNADP+ oxidoreductase, EC 1.1.1.100
   4-methyl-3-oxo-pentanoyl-ACP + H+ + NADPH <=> 4-methyl-3-hydroxy-pentanoyl-ACP + NADP+  (cytosol)
   Genes: DH43_RS11985

3. 3-methylbutanoyl-ACPmalonyl-[acyl-carrier-protein] C-acyltransferase (decarboxylating), EC 2.3.1.41
   3-methylbutanoyl-ACP,isovaleryl-ACP + H+ + Malonyl-[acyl-carrier protein] => 5-methyl-3-oxo-hexanoyl-ACP + acyl carrier protein + CO2  (cytosol)
   Genes: DH43_RS10775 and DH43_RS10770

4. 5-methyl-3-oxo-hexanoyl-ACPNADP+ oxidoreductase, EC 1.1.1.100
   5-methyl-3-oxo-hexanoyl-ACP + H+ + NADPH <=> 5-methyl-3-hydroxy-hexanoyl-ACP + NADP+  (cytosol)
   Genes: DH43_RS11985

5. 5-methyl-3-hydroxy-hexanoyl-ACP hydro-lyase, EC 4.2.1.59
   5-methyl-3-hydroxy-hexanoyl-ACP => 5-methyl-trans-hex-2-enoyl-ACP + H2O  (cytosol)

6. 5-methyl-trans-hex-2-enoyl-ACPNAD+ oxidoreductase (A-specific), EC 1.3.1.9
   5-methyl-trans-hex-2-enoyl-ACP + H+ + NADH => 5-methyl-hexanoyl-ACP + NAD+  (cytosol)
   Genes: DH43_RS10900

7. 5-methyl-hexanoyl-ACPmalonyl-[acyl-carrier-protein] C-acyltransferase (decarboxylating), EC 2.3.1.41
   5-methyl-hexanoyl-ACP + H+ + Malonyl-[acyl-carrier protein] => 7-methyl-3-oxo-octanoyl-ACP + acyl carrier protein + CO2  (cytosol)
   Genes: DH43_RS10770 and DH43_RS10775

8. 7-methyl-3-oxo-octanoyl-ACPNADP+ oxidoreductase, EC 1.1.1.100
   7-methyl-3-oxo-octanoyl-ACP + H+ + NADPH <=> 7-methyl-3-hydroxy-octanoyl-ACP + NADP+  (cytosol)
   Genes: DH43_RS11985

9. 7-methyl-3-hydroxy-octanoyl-ACP hydro-lyase, EC 4.2.1.59
   7-methyl-3-hydroxy-octanoyl-ACP => 7-methyl-trans-oct-2-enoyl-ACP + H2O  (cytosol)

10. 7-methyl-trans-oct-2-enoyl-ACPNAD+ oxidoreductase (A-specific), EC 1.3.1.9
   7-methyl-trans-oct-2-enoyl-ACP + H+ + NADH => 7-methyl-octanoyl-ACP + NAD+  (cytosol)
   Genes: DH43_RS10900

11. 7-methyl-octanoyl-ACPmalonyl-[acyl-carrier-protein] C-acyltransferase (decarboxylating), EC 2.3.1.41
   7-methyl-octanoyl-ACP + H+ + Malonyl-[acyl-carrier protein] => 9-methyl-3-oxo-decanoyl-ACP + acyl carrier protein + CO2  (cytosol)
   Genes: DH43_RS10770 and DH43_RS10775

12. 9-methyl-3-oxo-decanoyl-ACPNADP+ oxidoreductase, EC 1.1.1.100
   9-methyl-3-oxo-decanoyl-ACP + H+ + NADPH <=> 9-methyl-3-hydroxy-decanoyl-ACP + NADP+  (cytosol)
   Genes: DH43_RS11985

13. 9-methyl-3-hydroxy-decanoyl-ACP hydro-lyase, EC 4.2.1.59
   9-methyl-3-hydroxy-decanoyl-ACP => 9-methyl-trans-dec-2-enoyl-ACP + H2O  (cytosol)

14. 9-methyl-trans-dec-2-enoyl-ACPNAD+ oxidoreductase (A-specific), EC 1.3.1.9
   9-methyl-trans-dec-2-enoyl-ACP + H+ + NADH => 9-methyl-decanoyl-ACP + NAD+  (cytosol)
   Genes: DH43_RS10900

15. 9-methyl-decanoyl-ACPmalonyl-[acyl-carrier-protein] C-acyltransferase (decarboxylating), EC 2.3.1.41
   9-methyl-decanoyl-ACP + H+ + Malonyl-[acyl-carrier protein] => 11-methyl-3-oxo-dodecanoyl-ACP + acyl carrier protein + CO2  (cytosol)
   Genes: DH43_RS10775 and DH43_RS10770

16. 11-methyl-3-oxo-dodecanoyl-ACPNADP+ oxidoreductase, EC 1.1.1.100
   11-methyl-3-oxo-dodecanoyl-ACP + H+ + NADPH <=> 11-methyl-3-hydroxy-dodecanoyl-ACP + NADP+  (cytosol)
   Genes: DH43_RS11985

17. 11-methyl-3-hydroxy-dodecanoyl-ACP hydro-lyase, EC 4.2.1.59
   11-methyl-3-hydroxy-dodecanoyl-ACP => 11-methyl-trans-dodec-2-enoyl-ACP + H2O  (cytosol)

18. 11-methyl-trans-dodec-2-enoyl-ACPNAD+ oxidoreductase (A-specific), EC 1.3.1.9
   11-methyl-trans-dodec-2-enoyl-ACP + H+ + NADH => 11-methyl-dodecanoyl-ACP + NAD+  (cytosol)
   Genes: DH43_RS10900

19. 11-methyl-dodecanoyl-ACPmalonyl-[acyl-carrier-protein] C-acyltransferase (decarboxylating), EC 2.3.1.41
   11-methyl-dodecanoyl-ACP + H+ + Malonyl-[acyl-carrier protein] => 13-methyl-3-oxo-tetra-decanoyl-ACP + acyl carrier protein + CO2  (cytosol)
   Genes: DH43_RS10775 and DH43_RS10770

20. 13-methyl-3-oxo-tetra-decanoyl-ACPNADP+ oxidoreductase, EC 1.1.1.100
   13-methyl-3-oxo-tetra-decanoyl-ACP + H+ + NADPH <=> 13-methyl-3-hydroxy-tetra-decanoyl-ACP + NADP+  (cytosol)
   Genes: DH43_RS11985

21. 13-methyl-3-hydroxy-tetra-decanoyl-ACP hydro-lyase, EC 4.2.1.59
   13-methyl-3-hydroxy-tetra-decanoyl-ACP => 13-methyl-trans-tetra-dec-2-enoyl-ACP + H2O  (cytosol)

22. 13-methyl-trans-tetra-dec-2-enoyl-ACPNAD+ oxidoreductase (A-specific), EC 1.3.1.9
   13-methyl-trans-tetra-dec-2-enoyl-ACP + H+ + NADH => 13-methyl-tetra-decanoyl-ACP + NAD+  (cytosol)
   Genes: DH43_RS10900

23. 13-methyl-tetra-decanoyl-ACPmalonyl-[acyl-carrier-protein] C-acyltransferase (decarboxylating), EC 2.3.1.41
   13-methyl-tetra-decanoyl-ACP + H+ + Malonyl-[acyl-carrier protein] => 15-methyl-3-oxo-hexa-decanoyl-ACP + acyl carrier protein + CO2  (cytosol)
   Genes: DH43_RS10775 and DH43_RS10770

24. 15-methyl-3-oxo-hexa-decanoyl-ACPNADP+ oxidoreductase, EC 1.1.1.100
   15-methyl-3-oxo-hexa-decanoyl-ACP + H+ + NADPH <=> 15-methyl-3-hydroxy-hexa-decanoyl-ACP + NADP+  (cytosol)
   Genes: DH43_RS11985

25. 15-methyl-3-hydroxy-hexa-decanoyl-ACP hydro-lyase, EC 4.2.1.59
   15-methyl-3-hydroxy-hexa-decanoyl-ACP => 15-methyl-trans-hexa-dec-2-enoyl-ACP + H2O  (cytosol)

26. 15-methyl-trans-hexa-dec-2-enoyl-ACPNAD+ oxidoreductase (A-specific), EC 1.3.1.9
   15-methyl-trans-hexa-dec-2-enoyl-ACP + H+ + NADH => 15-methyl-hexa-decanoyl-ACP + NAD+  (cytosol)
   Genes: DH43_RS10900

27. 4-methyl-3-oxo-hexanoyl-ACPmalonyl-[acyl-carrier-protein] C-acyltransferase (decarboxylating), EC 2.3.1.41
   2-methylbutanoyl-ACP,2-methylbutyryl-ACP + H+ + Malonyl-[acyl-carrier protein] => 4-methyl-3-oxo-hexanoyl-ACP + acyl carrier protein + CO2  (cytosol)
   Genes: DH43_RS10770 and DH43_RS10775

28. 4-methyl-3-oxo-hexanoyl-ACPNADP+ oxidoreductase, EC 1.1.1.100
   4-methyl-3-oxo-hexanoyl-ACP + H+ + NADPH <=> 4-methyl-3-hydroxy-hexanoyl-ACP + NADP+  (cytosol)
   Genes: DH43_RS11985

29. 4-methyl-3-hydroxy-hexanoyl-ACP hydro-lyase, EC 4.2.1.59
   4-methyl-3-hydroxy-hexanoyl-ACP => 4-methyl-trans-hex-2-enoyl-ACP + H2O  (cytosol)

30. 4-methyl-trans-hex-2-enoyl-ACPNAD+ oxidoreductase (A-specific), EC 1.3.1.9
   4-methyl-trans-hex-2-enoyl-ACP + H+ + NADH => 4-methyl-hexanoyl-ACP + NAD+  (cytosol)
   Genes: DH43_RS10900

31. 4-methyl-hexanoyl-ACPmalonyl-[acyl-carrier-protein] C-acyltransferase (decarboxylating), EC 2.3.1.41
   4-methyl-hexanoyl-ACP + H+ + Malonyl-[acyl-carrier protein] => 6-methyl-3-oxo-octanoyl-ACP + acyl carrier protein + CO2  (cytosol)
   Genes: DH43_RS10770 and DH43_RS10775

32. 6-methyl-3-oxo-octanoyl-ACPNADP+ oxidoreductase, EC 1.1.1.100
   6-methyl-3-oxo-octanoyl-ACP + H+ + NADPH <=> 6-methyl-3-hydroxy-octanoyl-ACP + NADP+  (cytosol)
   Genes: DH43_RS11985

33. 6-methyl-3-hydroxy-octanoyl-ACP hydro-lyase, EC 4.2.1.59
   6-methyl-3-hydroxy-octanoyl-ACP => 6-methyl-trans-oct-2-enoyl-ACP + H2O  (cytosol)

34. 6-methyl-trans-oct-2-enoyl-ACPNAD+ oxidoreductase (A-specific), EC 1.3.1.9
   6-methyl-trans-oct-2-enoyl-ACP + H+ + NADH => 6-methyl-octanoyl-ACP + NAD+  (cytosol)
   Genes: DH43_RS10900

35. 6-methyl-octanoyl-ACPmalonyl-[acyl-carrier-protein] C-acyltransferase (decarboxylating), EC 2.3.1.41
   6-methyl-octanoyl-ACP + H+ + Malonyl-[acyl-carrier protein] => 8-methyl-3-oxo-decanoyl-ACP + acyl carrier protein + CO2  (cytosol)
   Genes: DH43_RS10775 and DH43_RS10770

36. 8-methyl-3-oxo-decanoyl-ACPNADP+ oxidoreductase, EC 1.1.1.100
   8-methyl-3-oxo-decanoyl-ACP + H+ + NADPH <=> 8-methyl-3-hydroxy-decanoyl-ACP + NADP+  (cytosol)
   Genes: DH43_RS11985

37. 8-methyl-3-hydroxy-decanoyl-ACP hydro-lyase, EC 4.2.1.59
   8-methyl-3-hydroxy-decanoyl-ACP => 8-methyl-trans-dec-2-enoyl-ACP + H2O  (cytosol)

38. 8-methyl-trans-dec-2-enoyl-ACPNAD+ oxidoreductase (A-specific), EC 1.3.1.9
   8-methyl-trans-dec-2-enoyl-ACP + H+ + NADH => 8-methyl-decanoyl-ACP + NAD+  (cytosol)
   Genes: DH43_RS10900

39. 8-methyl-decanoyl-ACPmalonyl-[acyl-carrier-protein] C-acyltransferase (decarboxylating), EC 2.3.1.41
   8-methyl-decanoyl-ACP + H+ + Malonyl-[acyl-carrier protein] => 10-methyl-3-oxo-dodecanoyl-ACP + acyl carrier protein + CO2  (cytosol)
   Genes: DH43_RS10770 and DH43_RS10775

40. 10-methyl-3-oxo-dodecanoyl-ACPNADP+ oxidoreductase, EC 1.1.1.100
   10-methyl-3-oxo-dodecanoyl-ACP + H+ + NADPH <=> 10-methyl-3-hydroxy-dodecanoyl-ACP + NADP+  (cytosol)
   Genes: DH43_RS11985

41. 10-methyl-3-hydroxy-dodecanoyl-ACP hydro-lyase, EC 4.2.1.59
   10-methyl-3-hydroxy-dodecanoyl-ACP => 10-methyl-trans-dodec-2-enoyl-ACP + H2O  (cytosol)

42. 10-methyl-trans-dodec-2-enoyl-ACPNAD+ oxidoreductase (A-specific), EC 1.3.1.9
   10-methyl-trans-dodec-2-enoyl-ACP + H+ + NADH => 10-methyl-dodecanoyl-ACP + NAD+  (cytosol)
   Genes: DH43_RS10900

43. 10-methyl-dodecanoyl-ACPmalonyl-[acyl-carrier-protein] C-acyltransferase (decarboxylating), EC 2.3.1.41
   10-methyl-dodecanoyl-ACP + H+ + Malonyl-[acyl-carrier protein] => 12-methyl-3-oxo-tetra-decanoyl-ACP + acyl carrier protein + CO2  (cytosol)
   Genes: DH43_RS10775 and DH43_RS10770

44. 12-methyl-3-oxo-tetra-decanoyl-ACPNADP+ oxidoreductase, EC 1.1.1.100
   12-methyl-3-oxo-tetra-decanoyl-ACP + H+ + NADPH <=> 12-methyl-3-hydroxy-tetra-decanoyl-ACP + NADP+  (cytosol)
   Genes: DH43_RS11985

45. 12-methyl-3-hydroxy-tetra-decanoyl-ACP hydro-lyase, EC 4.2.1.59
   12-methyl-3-hydroxy-tetra-decanoyl-ACP => 12-methyl-trans-tetra-dec-2-enoyl-ACP + H2O  (cytosol)

46. 12-methyl-trans-tetra-dec-2-enoyl-ACPNAD+ oxidoreductase (A-specific), EC 1.3.1.9
   12-methyl-trans-tetra-dec-2-enoyl-ACP + H+ + NADH => 12-methyl-tetra-decanoyl-ACP + NAD+  (cytosol)
   Genes: DH43_RS10900

47. 12-methyl-tetra-decanoyl-ACPmalonyl-[acyl-carrier-protein] C-acyltransferase (decarboxylating), EC 2.3.1.41
   12-methyl-tetra-decanoyl-ACP + H+ + Malonyl-[acyl-carrier protein] => 14-methyl-3-oxo-hexa-decanoyl-ACP + acyl carrier protein + CO2  (cytosol)
   Genes: DH43_RS10775 and DH43_RS10770

48. 14-methyl-3-oxo-hexa-decanoyl-ACPNADP+ oxidoreductase, EC 1.1.1.100
   14-methyl-3-oxo-hexa-decanoyl-ACP + H+ + NADPH <=> 14-methyl-3-hydroxy-hexa-decanoyl-ACP + NADP+  (cytosol)
   Genes: DH43_RS11985

49. 14-methyl-3-hydroxy-hexa-decanoyl-ACP hydro-lyase, EC 4.2.1.59
   14-methyl-3-hydroxy-hexa-decanoyl-ACP => 14-methyl-trans-hexa-dec-2-enoyl-ACP + H2O  (cytosol)

50. 14-methyl-trans-hexa-dec-2-enoyl-ACPNAD+ oxidoreductase (A-specific), EC 1.3.1.9
   14-methyl-trans-hexa-dec-2-enoyl-ACP + H+ + NADH => 14-methyl-hexa-decanoyl-ACP + NAD+  (cytosol)
   Genes: DH43_RS10900

51. acyl-CoA dehydrogenase (octanoyl-CoA), reversed, EC 1.3.8.7, 1.3.8.8
   H+ + NADH + trans-Oct-2-enoyl-CoA => NAD+ + Octanoyl-CoA (n-C8:0CoA)  (cytosol)
   Genes: DH43_RS04810 or DH43_RS07565

52. acyl-CoA dehydrogenase (decanoyl-CoA), reversed, EC 1.3.8.7, 1.3.8.8
   trans-Dec-2-enoyl-CoA + H+ + NADH => Decanoyl-CoA (n-C10:0CoA) + NAD+  (cytosol)
   Genes: DH43_RS07565 or DH43_RS04810

53. acyl-CoA dehydrogenase (dodecanoyl-CoA), reversed, EC 1.3.8.7, 1.3.8.8
   trans-Dodec-2-enoyl-CoA + H+ + NADH => Dodecanoyl-CoA (n-C12:0CoA) + NAD+  (cytosol)
   Genes: DH43_RS07565 or DH43_RS04810

54. acyl-CoA dehydrogenase (tetradecanoyl-CoA), reversed, EC 1.3.8.7, 1.3.8.8
   H+ + NADH + trans-Tetradec-2-enoyl-CoA => NAD+ + Tetradecanoyl-CoA (n-C14:0CoA)  (cytosol)
   Genes: DH43_RS04810 or DH43_RS07565

55. acyl-CoA dehydrogenase (hexadecanoyl-CoA), irreversible, EC 1.3.8.7, 1.3.8.8
   H+ + trans-Hexadec-2-enoyl-CoA + NADH => NAD+ + Palmitoyl-CoA (n-C16:0CoA)  (cytosol)
   Genes: DH43_RS07565 or DH43_RS04810

56. 10-methyl-trans-undec-2-enoyl-ACPNAD+ oxidoreductase (A-specific), EC 1.3.1.9
   10-methyl-trans-undec-2-enoyl-ACP + H+ + NADH => 10-methyl-undecanoyl-ACP + NAD+  (cytosol)
   Genes: DH43_RS10900

57. 10-methyl-undecanoyl-ACPmalonyl-[acyl-carrier-protein] C-acyltransferase (decarboxylating), EC 2.3.1.41
   10-methyl-undecanoyl-ACP + H+ + Malonyl-[acyl-carrier protein] => 12-methyl-3-oxo-tridecanoyl-ACP + acyl carrier protein + CO2  (cytosol)
   Genes: DH43_RS10770 and DH43_RS10775

58. 12-methyl-3-oxo-tridecanoyl-ACPNADP+ oxidoreductase, EC 1.1.1.100
   12-methyl-3-oxo-tridecanoyl-ACP + H+ + NADPH <=> 12-methyl-3-hydroxy-tridecanoyl-ACP + NADP+  (cytosol)
   Genes: DH43_RS11985

59. 12-methyl-trans-tridec-2-enoyl-ACPNAD+ oxidoreductase (A-specific), EC 1.3.1.9
   12-methyl-trans-tridec-2-enoyl-ACP + H+ + NADH => 12-methyl-tridecanoyl-ACP + NAD+  (cytosol)
   Genes: DH43_RS10900

60. 12-methyl-tridecanoyl-ACPmalonyl-[acyl-carrier-protein] C-acyltransferase (decarboxylating), EC 2.3.1.41
   12-methyl-tridecanoyl-ACP + H+ + Malonyl-[acyl-carrier protein] => 14-methyl-3-oxo-pentadecanoyl-ACP + acyl carrier protein + CO2  (cytosol)
   Genes: DH43_RS10770 and DH43_RS10775

61. 14-methyl-3-oxo-pentadecanoyl-ACPNADP+ oxidoreductase, EC 1.1.1.100
   14-methyl-3-oxo-pentadecanoyl-ACP + H+ + NADPH <=> 14-methyl-3-hydroxy-pentadecanoyl-ACP + NADP+  (cytosol)
   Genes: DH43_RS11985

62. 14-methyl-trans-pentadec-2-enoyl-ACPNAD+ oxidoreductase (A-specific), EC 1.3.1.9
   14-methyl-trans-pentadec-2-enoyl-ACP + H+ + NADH => 14-methyl-pentadecanoyl-ACP + NAD+  (cytosol)
   Genes: DH43_RS10900

63. 4-methyl-trans-pent-2-enoyl-ACPNAD+ oxidoreductase (A-specific), EC 1.3.1.9
   4-methyl-trans-pent-2-enoyl-ACP + H+ + NADH => 4-methyl-pentanoyl-ACP + NAD+  (cytosol)
   Genes: DH43_RS10900

64. 4-methyl-pentanoyl-ACPmalonyl-[acyl-carrier-protein] C-acyltransferase (decarboxylating), EC 2.3.1.41
   4-methyl-pentanoyl-ACP + H+ + Malonyl-[acyl-carrier protein] => 6-methyl-3-oxo-heptanoyl-ACP + acyl carrier protein + CO2  (cytosol)
   Genes: DH43_RS10775 and DH43_RS10770

65. 6-methyl-3-oxo-heptanoyl-ACPNADP+ oxidoreductase, EC 1.1.1.100
   6-methyl-3-oxo-heptanoyl-ACP + H+ + NADPH <=> 6-methyl-3-hydroxy-heptanoyl-ACP + NADP+  (cytosol)
   Genes: DH43_RS11985

66. 6-methyl-trans-hept-2-enoyl-ACPNAD+ oxidoreductase (A-specific), EC 1.3.1.9
   6-methyl-trans-hept-2-enoyl-ACP + H+ + NADH => 6-methyl-heptanoyl-ACP + NAD+  (cytosol)
   Genes: DH43_RS10900

67. 6-methyl-heptanoyl-ACPmalonyl-[acyl-carrier-protein] C-acyltransferase (decarboxylating), EC 2.3.1.41
   6-methyl-heptanoyl-ACP + H+ + Malonyl-[acyl-carrier protein] => 8-methyl-3-oxo-nonanoyl-ACP + acyl carrier protein + CO2  (cytosol)
   Genes: DH43_RS10775 and DH43_RS10770

68. 8-methyl-3-oxo-nonanoyl-ACPNADP+ oxidoreductase, EC 1.1.1.100
   8-methyl-3-oxo-nonanoyl-ACP + H+ + NADPH <=> 8-methyl-3-hydroxy-nonanoyl-ACP + NADP+  (cytosol)
   Genes: DH43_RS11985

69. 8-methyl-trans-non-2-enoyl-ACPNAD+ oxidoreductase (A-specific), EC 1.3.1.9
   8-methyl-trans-non-2-enoyl-ACP + H+ + NADH => 8-methyl-nonanoyl-ACP + NAD+  (cytosol)
   Genes: DH43_RS10900

70. 8-methyl-nonanoyl-ACPmalonyl-[acyl-carrier-protein] C-acyltransferase (decarboxylating), EC 2.3.1.41
   8-methyl-nonanoyl-ACP + H+ + Malonyl-[acyl-carrier protein] => 10-methyl-3-oxo-undecanoyl-ACP + acyl carrier protein + CO2  (cytosol)
   Genes: DH43_RS10775 and DH43_RS10770

71. 10-methyl-3-oxo-undecanoyl-ACPNADP+ oxidoreductase, EC 1.1.1.100
   10-methyl-3-oxo-undecanoyl-ACP + H+ + NADPH <=> 10-methyl-3-hydroxy-undecanoyl-ACP + NADP+  (cytosol)
   Genes: DH43_RS11985

72. 2-Methylprop-2-enoyl-CoA (2-Methylbut-2-enoyl-CoA), EC 4.2.1.17
   2-methylcrotonoyl-CoA(4-) + H2O <=> (2S,3S)-3-hydroxy-2-methylbutanoyl-CoA(4-)  (cytosol)
   Genes: DH43_RS07830

73. 3-hydroxyacyl-CoA dehydrogenase (2-Methylacetoacetyl-CoA), EC 1.1.1.35
   (2S,3S)-3-hydroxy-2-methylbutanoyl-CoA(4-) + NAD+ <=> 2-methylacetoacetyl-CoA(4-) + H+ + NADH  (cytosol)
   Genes: (DH43_RS05110 or DH43_RS07830) and DH43_RS07830

74. Fatty-Acid- Coenzyme A Ligase (Tetradecanoate), EC 6.2.1.3
   ATP + CoA + tetradecanoate (n-C14:0) => AMP + Diphosphate + Tetradecanoyl-CoA (n-C14:0CoA)  (cytosol)
   Genes: DH43_RS07840 or DH43_RS09220 or DH43_RS07580

75. C160 Fatty Acid Activation, EC 6.2.1.3
   ATP + CoA + Hexadecanoate (n-C16:0) => AMP + Palmitoyl-CoA (n-C16:0CoA) + Diphosphate  (cytosol)
   Genes: DH43_RS09220 or DH43_RS07580 or DH43_RS07840

76. Fatty-Acid- Coenzyme A Ligase (Hexadecenoate)
   ATP + CoA + Hexadecenoate (n-C16:1) <=> AMP + Hexadecenoyl-CoA (n-C16:1CoA) + Diphosphate  (cytosol)
   Genes: DH43_RS07580 or DH43_RS09220 or DH43_RS07840

77. C180 Fatty Acid Activation, EC 6.2.1.3
   ATP + CoA + octadecanoate (n-C18:0) => AMP + Diphosphate + Stearoyl-CoA (n-C18:0CoA)  (cytosol)
   Genes: DH43_RS07840 or DH43_RS09220 or DH43_RS07580

78. C181 Fatty Acid Activation, EC 6.2.1.3
   ATP + CoA + octadecenoate (n-C18:1) => AMP + Octadecenoyl-CoA (n-C18:1CoA) + Diphosphate  (cytosol)
   Genes: DH43_RS07840 or DH43_RS09220 or DH43_RS07580

79. fatty-acid--CoA ligase (ANTEISO15), EC 6.2.1.3
   ATP + CoA + Fatty acid (Anteiso-C15:0) <=> fa4coa,Anteiso-C15:0 CoA Anteisopentadecanoyl-CoA + AMP + Diphosphate  (cytosol)
   Genes: DH43_RS07580 or DH43_RS09220 or DH43_RS07840

80. fatty-acid--CoA ligase (ANTEISO17), EC 6.2.1.3
   ATP + CoA + Fatty acid (Anteiso-C17:0) <=> fa12coa,Anteiso-C17:0 CoA Anteisoheptadecanoyl-CoA + AMP + Diphosphate  (cytosol)
   Genes: DH43_RS09220 or DH43_RS07580 or DH43_RS07840

81. fatty-acid--CoA ligase (ISO14), EC 6.2.1.3
   ATP + CoA + Fatty acid (Iso-C14:0) <=> AMP + fa1coa,Iso-C14:0 CoA Isotetradecanoyl-CoA + Diphosphate  (cytosol)
   Genes: DH43_RS09220 or DH43_RS07580 or DH43_RS07840

82. fatty-acid--CoA ligase (ISO15), EC 6.2.1.3
   ATP + CoA + Fatty acid (Iso-C15:0) <=> AMP + fa3coa,Iso-C15:0 CoA Isopentadecanoyl-CoA + Diphosphate  (cytosol)
   Genes: DH43_RS09220 or DH43_RS07580 or DH43_RS07840

83. fatty-acid--CoA ligase (ISO16), EC 6.2.1.3
   ATP + CoA + Fatty acid (iso-C16:0) <=> AMP + fa6coa,Iso-C16:0 CoA Isohexadecanoyl-CoA + Diphosphate  (cytosol)
   Genes: DH43_RS07840 or DH43_RS07580 or DH43_RS09220

84. fatty-acid--CoA ligase (ISO17), EC 6.2.1.3
   ATP + CoA + Fatty acid (Iso-C17:0) <=> AMP + fa11coa, Iso-C17:0 CoA Isoheptadecanoyl-CoA + Diphosphate  (cytosol)
   Genes: DH43_RS09220 or DH43_RS07580 or DH43_RS07840

85. 3-hydroxyacyl-CoA dehydrogenase (acetoacetyl-CoA), EC 1.1.1.35
   Acetoacetyl-CoA + H+ + NADH <=> (S)-3-hydroxybutanoyl-CoA(4-) + NAD+  (cytosol)
   Genes: (DH43_RS05110 or DH43_RS07830) and DH43_RS07830

86. 3-hydroxyacyl-CoA dehydrogenase (3-oxohexanoyl-CoA), EC 1.1.1.35
   3-Oxohexanoyl-CoA + H+ + NADH <=> (S)-3-Hydroxyhexanoyl-CoA + NAD+  (cytosol)
   Genes: (DH43_RS05110 or DH43_RS07830) and DH43_RS07830

87. 3-hydroxyacyl-CoA dehydrogenase (3-oxooctanoyl-CoA), EC 1.1.1.35
   3-Oxooctanoyl-CoA + H+ + NADH <=> (S)-3-Hydroxyoctanoyl-CoA + NAD+  (cytosol)
   Genes: DH43_RS07830 and (DH43_RS05110 or DH43_RS07830)

88. 3-hydroxyacyl-CoA dehydrogenase (3-oxodecanoyl-CoA), EC 1.1.1.35
   3-Oxodecanoyl-CoA + H+ + NADH <=> (S)-3-Hydroxydecanoyl-CoA + NAD+  (cytosol)
   Genes: DH43_RS07830 and (DH43_RS05110 or DH43_RS07830)

89. 3-hydroxyacyl-CoA dehydrogenase (3-oxododecanoyl-CoA), EC 1.1.1.35
   3-Oxododecanoyl-CoA + H+ + NADH <=> (S)-3-Hydroxydodecanoyl-CoA + NAD+  (cytosol)
   Genes: (DH43_RS07830 or DH43_RS05110) and DH43_RS07830

90. 3-hydroxyacyl-CoA dehydrogenase (3-oxotetradecanoyl-CoA), EC 1.1.1.35
   3-Oxotetradecanoyl-CoA + H+ + NADH <=> (S)-3-Hydroxytetradecanoyl-CoA + NAD+  (cytosol)
   Genes: (DH43_RS05110 or DH43_RS07830) and DH43_RS07830

91. 3-hydroxyacyl-CoA dehydrogenase (3-oxohexadecanoyl-CoA), EC 1.1.1.35
   3-oxopalmitoyl-CoA(4-) + H+ + NADH <=> (S)-3-Hydroxyhexadecanoyl-CoA + NAD+  (cytosol)
   Genes: (DH43_RS07830 or DH43_RS05110) and DH43_RS07830

92. 3-hydroxyadipyl-CoA dehydrogenase (NADH), EC 1.1.1.35
   (3S)-3-Hydroxyadipyl-CoA + NAD+ => H+ + NADH + 3-Oxoadipyl-CoA  (cytosol)
   Genes: (DH43_RS05110 or DH43_RS07830) and DH43_RS07830

93. beta-ketoacyl-ACP synthase, EC 2.3.1.41
   Acetyl-ACP + H+ + Malonyl-[acyl-carrier protein] => acyl carrier protein + Acetoacetyl-ACP + CO2  (cytosol)
   Genes: DH43_RS10775 and DH43_RS10770

94. 3-oxoacyl-[acyl-carrier-protein] reductase (n-C4:0), EC 1.1.1.100
   Acetoacetyl-ACP + H+ + NADPH <=> (3R)-3-Hydroxyacyl-[acyl-carrier protein] + NADP+  (cytosol)
   Genes: DH43_RS11985

95. 3-hydroxyacyl-[acyl-carrier-protein] dehydratase (n-C4:0), EC 4.2.1.59
   (3R)-3-Hydroxyacyl-[acyl-carrier protein] => But-2-enoyl-[acyl-carrier protein] + H2O  (cytosol)

96. enoyl-[acyl-carrier-protein] reductase (NADH) (n-C4:0), EC 1.3.1.9
   But-2-enoyl-[acyl-carrier protein] + H+ + NADH => Butyryl-ACP (n-C4:0ACP) + NAD+  (cytosol)
   Genes: DH43_RS10900

97. 3-oxoacyl-[acyl-carrier-protein] synthase (n-C6:0), EC 2.3.1.41
   Butyryl-ACP (n-C4:0ACP) + H+ + Malonyl-[acyl-carrier protein] => 3-Oxohexanoyl-[acyl-carrier protein] + acyl carrier protein + CO2  (cytosol)
   Genes: DH43_RS10770 and DH43_RS10775

98. 3-oxoacyl-[acyl-carrier-protein] reductase (n-C6:0), EC 1.1.1.100
   3-Oxohexanoyl-[acyl-carrier protein] + H+ + NADPH <=> (R)-3-Hydroxyhexanoyl-[acyl-carrier protein] + NADP+  (cytosol)
   Genes: DH43_RS11985

99. 3-hydroxyacyl-[acyl-carrier-protein] dehydratase (n-C6:0), EC 4.2.1.59
   (R)-3-Hydroxyhexanoyl-[acyl-carrier protein] => H2O + trans-Hex-2-enoyl-[acyl-carrier protein]  (cytosol)

100. enoyl-[acyl-carrier-protein] reductase (NADH) (n-C6:0), EC 1.3.1.9
   H+ + NADH + trans-Hex-2-enoyl-[acyl-carrier protein] => Hexanoyl-ACP (n-C6:0ACP) + NAD+  (cytosol)
   Genes: DH43_RS10900

101. 3-oxoacyl-[acyl-carrier-protein] synthase (n-C8:0), EC 2.3.1.41
   H+ + Hexanoyl-ACP (n-C6:0ACP) + Malonyl-[acyl-carrier protein] => 3-Oxooctanoyl-[acyl-carrier protein] + acyl carrier protein + CO2  (cytosol)
   Genes: DH43_RS10775 and DH43_RS10770

102. 3-oxoacyl-[acyl-carrier-protein] reductase (n-C8:0), EC 1.1.1.100
   3-Oxooctanoyl-[acyl-carrier protein] + H+ + NADPH <=> (R)-3-Hydroxyoctanoyl-[acyl-carrier protein] + NADP+  (cytosol)
   Genes: DH43_RS11985

103. 3-hydroxyacyl-[acyl-carrier-protein] dehydratase (n-C8:0), EC 4.2.1.59
   (R)-3-Hydroxyoctanoyl-[acyl-carrier protein] => H2O + trans-Oct-2-enoyl-[acyl-carrier protein]  (cytosol)

104. enoyl-[acyl-carrier-protein] reductase (NADH) (n-C8:0), EC 1.3.1.9
   H+ + NADH + trans-Oct-2-enoyl-[acyl-carrier protein] => NAD+ + Octanoyl-ACP (n-C8:0ACP)  (cytosol)
   Genes: DH43_RS10900

105. 3-oxoacyl-[acyl-carrier-protein] synthase (n-C10:0), EC 2.3.1.41
   H+ + Malonyl-[acyl-carrier protein] + Octanoyl-ACP (n-C8:0ACP) => 3-Oxodecanoyl-[acyl-carrier protein] + acyl carrier protein + CO2  (cytosol)
   Genes: DH43_RS10770 and DH43_RS10775

106. 3-oxoacyl-[acyl-carrier-protein] reductase (n-C10:0), EC 1.1.1.100
   3-Oxodecanoyl-[acyl-carrier protein] + H+ + NADPH <=> (R)-3-Hydroxydecanoyl-[acyl-carrier protein] + NADP+  (cytosol)
   Genes: DH43_RS11985

107. 3-hydroxyacyl-[acyl-carrier-protein] dehydratase (n-C10:0), EC 4.2.1.59
   (R)-3-Hydroxydecanoyl-[acyl-carrier protein] => H2O + trans-Dec-2-enoyl-[acyl-carrier protein]  (cytosol)

108. enoyl-[acyl-carrier-protein] reductase (NADH) (n-C10:0), EC 1.3.1.9
   H+ + NADH + trans-Dec-2-enoyl-[acyl-carrier protein] => Decanoyl-ACP (n-C10:0ACP) + NAD+  (cytosol)
   Genes: DH43_RS10900

109. 3-oxoacyl-[acyl-carrier-protein] synthase (n-C12:0), EC 2.3.1.41
   Decanoyl-ACP (n-C10:0ACP) + H+ + Malonyl-[acyl-carrier protein] => 3-Oxododecanoyl-[acyl-carrier protein] + acyl carrier protein + CO2  (cytosol)
   Genes: DH43_RS10775 and DH43_RS10770

110. 3-oxoacyl-[acyl-carrier-protein] reductase (n-C12:0), EC 1.1.1.100
   3-Oxododecanoyl-[acyl-carrier protein] + H+ + NADPH <=> (R)-3-Hydroxydodecanoyl-[acyl-carrier protein] + NADP+  (cytosol)
   Genes: DH43_RS11985

111. 3-hydroxyacyl-[acyl-carrier-protein] dehydratase (n-C12:0), EC 4.2.1.59
   (R)-3-Hydroxydodecanoyl-[acyl-carrier protein] => H2O + trans-Dodec-2-enoyl-[acyl-carrier protein]  (cytosol)

112. enoyl-[acyl-carrier-protein] reductase (NADH) (n-C12:0), EC 1.3.1.9
   H+ + NADH + trans-Dodec-2-enoyl-[acyl-carrier protein] => Dodecanoyl-ACP (n-C12:0ACP) + NAD+  (cytosol)
   Genes: DH43_RS10900

113. 3-oxoacyl-[acyl-carrier-protein] synthase (n-C14:0), EC 2.3.1.41
   Dodecanoyl-ACP (n-C12:0ACP) + H+ + Malonyl-[acyl-carrier protein] => 3-Oxotetradecanoyl-[acyl-carrier protein] + acyl carrier protein + CO2  (cytosol)
   Genes: DH43_RS10775 and DH43_RS10770

114. 3-oxoacyl-[acyl-carrier-protein] reductase (n-C14:0), EC 1.1.1.100
   3-Oxotetradecanoyl-[acyl-carrier protein] + H+ + NADPH <=> (R)-3-Hydroxytetradecanoyl-[acyl-carrier protein] + NADP+  (cytosol)
   Genes: DH43_RS11985

115. 3-hydroxyacyl-[acyl-carrier-protein] dehydratase (n-C14:0), EC 4.2.1.59
   (R)-3-Hydroxytetradecanoyl-[acyl-carrier protein] => H2O + trans-Tetradec-2-enoyl-[acyl-carrier protein]  (cytosol)

116. enoyl-[acyl-carrier-protein] reductase (NADH) (n-C14:0), EC 1.3.1.9
   H+ + NADH + trans-Tetradec-2-enoyl-[acyl-carrier protein] => Myristoyl-ACP (n-C14:0ACP) + NAD+  (cytosol)
   Genes: DH43_RS10900

117. 3-oxoacyl-[acyl-carrier-protein] synthase (n-C16:0), EC 2.3.1.41
   H+ + Malonyl-[acyl-carrier protein] + Myristoyl-ACP (n-C14:0ACP) => 3-Oxohexadecanoyl-[acyl-carrier protein] + acyl carrier protein + CO2  (cytosol)
   Genes: DH43_RS10775 and DH43_RS10770

118. 3-oxoacyl-[acyl-carrier-protein] reductase (n-C16:0), EC 1.1.1.100
   3-Oxohexadecanoyl-[acyl-carrier protein] + H+ + NADPH <=> R-3-hydroxypalmitoyl-[acyl-carrier protein] + NADP+  (cytosol)
   Genes: DH43_RS11985

119. 3-hydroxyacyl-[acyl-carrier-protein] dehydratase (n-C16:0), EC 4.2.1.59
   R-3-hydroxypalmitoyl-[acyl-carrier protein] => H2O + trans-Hexadec-2-enoyl-[acyl-carrier protein]  (cytosol)

120. enoyl-[acyl-carrier-protein] reductase (NADH) (n-C16:0), EC 1.3.1.9
   H+ + NADH + trans-Hexadec-2-enoyl-[acyl-carrier protein] => NAD+ + Palmitoyl-ACP (n-C16:0ACP)  (cytosol)
   Genes: DH43_RS10900

121. 3-oxoacyl-[acyl-carrier-protein] synthase (n-C18:0), EC 2.3.1.41
   H+ + Malonyl-[acyl-carrier protein] + Palmitoyl-ACP (n-C16:0ACP) => 3-Oxooctadecanoyl-[acyl-carrier protein] + acyl carrier protein + CO2  (cytosol)
   Genes: DH43_RS10770 and DH43_RS10775

122. 3-oxoacyl-[acyl-carrier-protein] reductase (n-C18:0), EC 1.1.1.100
   3-Oxooctadecanoyl-[acyl-carrier protein] + H+ + NADPH <=> (R)-3-Hydroxyoctadecanoyl-[acyl-carrier protein] + NADP+  (cytosol)
   Genes: DH43_RS11985

123. 3-hydroxyacyl-[acyl-carrier-protein] dehydratase (n-C18:0), EC 4.2.1.59
   (R)-3-Hydroxyoctadecanoyl-[acyl-carrier protein] => H2O + trans-octadec-2-enoyl-[acyl-carrier protein]  (cytosol)

124. enoyl-[acyl-carrier-protein] reductase (NADH) (n-C18:0), EC 1.3.1.9
   H+ + NADH + trans-octadec-2-enoyl-[acyl-carrier protein] => NAD+ + Octadecanoyl-ACP (n-C18:0ACP)  (cytosol)
   Genes: DH43_RS10900